Riboflavin metabolism in Bradyrhizobium japonicum (strain USDA 110)
Subsystem of Path2Models BMID000000140454, a genome-scale metabolic model of Bradyrhizobium japonicum (strain USDA 110). It holds 12 reactions and 13 genes.
The model assigns no subsystems; reactions are grouped by the KEGG pathway of their KEGG reaction, so a group may be only a fragment of its pathway. Arrows are two-way because the pipeline did not curate directions.

reaction | equation | compartment | EC | gene rule | PMID
ATP:FMN adenylyltransferase | H(+) + ATP + flavin mononucleotide ⇌ diphosphate(3-) + FAD | intracellular | 2.7.7.2 | blr7480 or MetaCyc_GJEJ_7535_MONOMER | -
GTP 7,8-8,9-dihydrolase (diphosphate-forming) | 3 H2O + GTP ⇌ 2 H(+) + diphosphate(3-) + formate + 2,5-diamino-4-hydroxy-6-(5-phosphonatoribosylamino)pyrimidine(3-) | intracellular | 3.5.4.25 | blr2615 or MetaCyc_GJEJ_2638_MONOMER | -
2,5-Diamino-6-hydroxy-4-(5-phosphoribosylamino)-pyrimidine 2-aminohydrolase | H(+) + H2O + 2,5-diamino-4-hydroxy-6-(5-phosphonatoribosylamino)pyrimidine(3-) ⇌ NH4(+) + 5-amino-6-(5-phospho-D-ribosylamino)uracil | intracellular | 3.5.4.26 | bll5031 or MetaCyc_GJEJ_5068_MONOMER | -
5-amino-6-(5-phosphoribitylamino)uracil:NADP+ 1'-oxidoreductase | H(+) + 5-amino-6-(5-phospho-D-ribosylamino)uracil + NADPH ⇌ 5-amino-6-(5-phospho-D-ribitylamino)uracil + NADP(+) | intracellular | 1.1.1.193 | bll5031 or MetaCyc_GJEJ_5068_MONOMER | -
R07280 | 5-amino-6-(D-ribitylamino)uracil + phosphate ⇌ 5-amino-6-(5-phospho-D-ribitylamino)uracil + H2O | intracellular | 3.1.3.- | - | -
FMNH2:NADP+ oxidoreductase | 2 H(+) + flavin mononucleotide + NADPH ⇌ FMNH2 + NADP(+) | intracellular | 1.5.1.-, 1.5.1.29, 1.5.1.38, 1.5.1.39 | - | -
R09083 | 5,6-dimethylbenzimidazole + H2O + D-erythrose 4-phosphate(2-) ⇌ FMNH2 + dioxygen | intracellular | 1.14.99.40 | bll3254 | -
D-ribulose 5-phosphate formate-lyase (L-3,4-dihydroxybutan-2-one 4-phosphate-forming) | H(+) + 1-deoxy-L-glycero-tetrulose 4-phosphate + formate ⇌ D-ribulose 5-phosphate(2-) | intracellular | 4.1.99.12 | blr2615 or MetaCyc_GJEJ_2638_MONOMER | -
ATP:riboflavin 5'-phosphotransferase | H(+) + flavin mononucleotide + ADP ⇌ riboflavin + ATP | intracellular | 2.7.1.26 | blr7480 or MetaCyc_GJEJ_7535_MONOMER | -
6,7-Dimethyl-8-(1-D-ribityl)lumazine:6,7-dimethyl-8-(1-D-ribityl)lumazine 2,3-butanediyltransferase | H(+) + riboflavin + 5-amino-6-(D-ribitylamino)uracil ⇌ H(+) + 2 6,7-dimethyl-8-(1-D-ribityl)lumazine | intracellular | 2.5.1.9 | bll5030 or MetaCyc_GJEJ_5067_MONOMER or MetaCyc_GJEJ_7507_MONOMER | -
5-amino-6-(D-ribitylamino)uracil butanedionetransferase | H(+) + 6,7-dimethyl-8-(1-D-ribityl)lumazine + 2 H2O + phosphate ⇌ H(+) + 1-deoxy-L-glycero-tetrulose 4-phosphate + 5-amino-6-(D-ribitylamino)uracil | intracellular | 2.5.1.78, 2.5.1.9 | bll5029 or bll7452 or MetaCyc_GJEJ_5066_MONOMER | -
CTP:riboflavin 5'-phosphotransferase | H(+) + CDP + flavin mononucleotide ⇌ riboflavin + CTP(3-) | intracellular | 2.7.1.161 | blr7480 | -